Pathway: Arginine and proline metabolism - Corynebacterium ulcerans 210932
KEGG pathway cun00330
Organism: Corynebacterium ulcerans 210932 (Prokaryotes > Bacteria > Actinomycetota > Corynebacterium)
Derived from the reference map by orthology, which does not show that the pathway is active here.
Class: Metabolism > Amino acid metabolism

[Proline biosynthesis, glutamate => proline (module M00015, complete in this genome)]
Step 1: L-Glutamate => L-Glutamyl 5-phosphate. ATP + L-Glutamate <=> ADP + L-Glutamyl 5-phosphate (R00239, EC 2.7.2.11). Catalysed by glutamate 5-kinase: proB (Cul210932_1759).
Step 2: L-Glutamyl 5-phosphate => L-Glutamate 5-semialdehyde. L-Glutamate 5-semialdehyde + Orthophosphate + NADP+ <=> L-Glutamyl 5-phosphate + NADPH + H+ (R03313, EC 1.2.1.41). Catalysed by glutamate-5-semialdehyde dehydrogenase: proA (Cul210932_1755).
Step 3: L-Glutamate 5-semialdehyde <=> (S)-1-Pyrroline-5-carboxylate. L-Glutamate 5-semialdehyde <=> (S)-1-Pyrroline-5-carboxylate + H2O (R03314). Non-enzymatic.
Step 4: (S)-1-Pyrroline-5-carboxylate <=> L-Proline. L-Proline + NADP+ <=> (S)-1-Pyrroline-5-carboxylate + NADPH + H+ (R01251, EC 1.5.1.2). Catalysed by pyrroline-5-carboxylate reductase: Cul210932_0323.

[Further reactions]
  (S)-1-Pyrroline-5-carboxylate <=> L-Proline. L-Proline + NAD+ <=> (S)-1-Pyrroline-5-carboxylate + NADH + H+ (R01248, EC 1.5.1.2). Catalysed by pyrroline-5-carboxylate reductase: Cul210932_0323.
  Putrescine => 4-Aminobutyraldehyde. Putrescine + Oxygen + H2O <=> 4-Aminobutyraldehyde + Ammonia + Hydrogen peroxide (R01151, EC 1.4.3.10). Catalysed by putrescine oxidase: Cul210932_2300.
  L-1-Pyrroline-3-hydroxy-5-carboxylate => Hydroxyproline. Hydroxyproline + NAD+ <=> L-1-Pyrroline-3-hydroxy-5-carboxylate + NADH + H+ (R03291, EC 1.5.1.2). Catalysed by pyrroline-5-carboxylate reductase: Cul210932_0323.
  L-1-Pyrroline-3-hydroxy-5-carboxylate => Hydroxyproline. Hydroxyproline + NADP+ <=> L-1-Pyrroline-3-hydroxy-5-carboxylate + NADPH + H+ (R03293, EC 1.5.1.2). Catalysed by pyrroline-5-carboxylate reductase: Cul210932_0323.
  Peptide => L-Proline. Peptide + H2O <=> L-Proline + Peptide (R00135, EC 3.4.11.5). Catalysed by proline iminopeptidase: pipA (Cul210932_0776).

[Modules complete in this genome]
  Proline biosynthesis, glutamate => proline (M00015)
